One subsystem of blankName (saracardoso/Metabolic_Models), a genome-scale metabolic model of Homo sapiens: 13 reactions and 19 genes.

1. MAR04078, EC 1.5.3.17
   H2O + O2 + spermine => 3-amino-propanal + H2O2 + spermidine  (cytosol)
   Genes: SMOX Closed in the default model.

2. MAR04079, EC 1.2.1.3
   3-amino-propanal + H2O + NADP+ => beta-alanine + 2 H+ + NADPH  (cytosol)
   Genes: ALDH3A2 or ALDH2 or ALDH1B1 or ALDH9A1 or ALDH7A1 Closed in the default model.

3. MAR04425, EC 6.3.2.11
   ATP + beta-alanine + histidine => AMP + carnosine + H+ + PPi  (cytosol)
   Genes: CARNS1
   Evidence: PMID 448355, 487087

4. MAR04427, EC 3.4.13.3, 3.4.13.20
   carnosine + H2O => beta-alanine + histidine  (cytosol)
   Genes: CNDP2 or CNDP1
   Evidence: PMID 2334521, 4026801 Closed in the default model.

5. MAR07993, EC 1.2.1.3
   3-amino-propanal + H2O + NAD+ => beta-alanine + 2 H+ + NADH  (cytosol)
   Genes: ALDH3A2 or ALDH2 or ALDH1B1 or ALDH9A1 or ALDH7A1 Closed in the default model.

6. MAR07991
   H2O + O2 + spermidine => 1,3-diaminopropane + 4-aminobutanal + H2O2  (cytosol)

7. MAR07992, EC 1.4.3.6, 1.4.3.21, 1.4.3.22
   1,3-diaminopropane + H2O + O2 => 3-amino-propanal + H+ + H2O2 + NH3  (cytosol)
   Genes: AOC1 or AOC3 or AOC2 Closed in the default model.

8. 1, 3-Diaminopropane:Oxygen Oxidoreductase (Deaminating), EC 1.4.3.6
   1,3-diaminopropane + H2O + O2 => 3-amino-propanal + H2O2 + NH4+  (cytosol)
   Genes: AOC1 or AOC3 or AOC2
   Evidence: PMID 15035803, 8920635, 9653080 Closed in the default model.

9. MAR04689
   4-aminobutanal + H2O + NAD+ => 4-aminobutyrate + 2 H+ + NADH  (cytosol)
   Genes: ALDH9A1

10. MAR04174, EC 4.1.1.11, 4.1.1.15
   aspartate + H+ => beta-alanine + CO2  (cytosol)
   Genes: GAD1 or GAD2
   Evidence: PMID 10411630, 12887686, 1516767, 2878977, 6387051, 6707648 Closed in the default model.

11. MAR04330, EC 2.6.1.55, 2.6.1.19
   3-oxopropanoate + glutamate <=> AKG + beta-alanine  (mitochondria)
   Genes: ABAT
   Evidence: PMID 10447691, 23842, 3113494, 3132542, 4154214, 4719123, 7851425

12. MAR04347, EC 3.5.1.6
   3-ureidopropionate + H+ + H2O => beta-alanine + CO2 + NH3  (cytosol)
   Genes: UPB1
   Evidence: PMID 10542323, 15638804, 3678231 Closed in the default model.

13. MAR04735, EC 4.2.1.17
   acrylyl-CoA + H2O <=> 3-hydroxypropionyl-CoA  (mitochondria)
   Genes: HADHA and EHHADH and ECHS1
   Evidence: PMID 10671535

Genes: SMOX, ALDH3A2, ALDH2, ALDH1B1, ALDH9A1, ALDH7A1, GAD1, GAD2, ABAT, UPB1, CARNS1, CNDP2, CNDP1, HADHA, EHHADH, ECHS1, AOC1, AOC3, AOC2

Subsystem: Beta-alanine metabolism